A KEGG organism pathway
Organism: Rahnella sikkimica (Prokaryotes > Bacteria > Enterobacteria > Rahnella) (part 3 of 3)
Derived from the reference map by orthology, which does not show that the pathway is active here.

Further reactions
Phosphatidylcholine <=> (9Z,12Z,15Z)-Octadecatrienoic acid. Phosphatidylcholine + H2O <=> 2-Acyl-sn-glycero-3-phosphocholine + (9Z,12Z,15Z)-Octadecatrienoic acid (R07860, EC 3.1.1.32). Catalysed by phospholipase A1/A2: BV494_17885.
ADP <=> ATP. ATP + NDP <=> ADP + Nucleoside triphosphate (R00331, EC 2.7.4.6). Catalysed by nucleoside-diphosphate kinase: BV494_00465.
L-Glutamate 5-semialdehyde <=> L-Glutamyl 5-phosphate. L-Glutamate 5-semialdehyde + Orthophosphate + NADP+ <=> L-Glutamyl 5-phosphate + NADPH + H+ (R03313, EC 1.2.1.41). Catalysed by glutamate-5-semialdehyde dehydrogenase: BV494_00080.
N-Acetyl-L-glutamate 5-semialdehyde <=> N-Acetyl-L-glutamate 5-phosphate. N-Acetyl-L-glutamate 5-semialdehyde + Orthophosphate + NADP+ <=> N-Acetyl-L-glutamate 5-phosphate + NADPH + H+ (R03443, EC 1.2.1.38). Catalysed by N-acetyl-gamma-glutamyl-phosphate reductase: BV494_17500.
L-Ornithine <=> Putrescine. L-Ornithine <=> Putrescine + CO2 (R00670, EC 4.1.1.17). Catalysed by ornithine decarboxylase: BV494_12800, BV494_13045.
S-Adenosylmethioninamine + Putrescine <=> Spermidine. S-Adenosylmethioninamine + Putrescine <=> 5'-Methylthioadenosine + Spermidine (R01920, EC 2.5.1.16). Catalysed by spermidine synthase: BV494_13270.
sn-Glycerol 3-phosphate <=> Glycerone phosphate. sn-Glycerol 3-phosphate + NAD+ <=> Glycerone phosphate + NADH + H+ (R00842, EC 1.1.1.94). Catalysed by glycerol-3-phosphate dehydrogenase (NAD(P)+): BV494_17345.
sn-Glycerol 3-phosphate <=> Glycerone phosphate. sn-Glycerol 3-phosphate + NADP+ <=> Glycerone phosphate + NADPH + H+ (R00844, EC 1.1.1.94). Catalysed by glycerol-3-phosphate dehydrogenase (NAD(P)+): BV494_17345.
sn-Glycerol 3-phosphate <=> Glycerone phosphate. sn-Glycerol 3-phosphate + FAD <=> Glycerone phosphate + FADH2 (R00848, EC 1.1.5.3). Catalysed by glycerol-3-phosphate dehydrogenase: BV494_15655.
sn-Glycerol 3-phosphate <=> 1-Acyl-sn-glycerol 3-phosphate. sn-Glycerol 3-phosphate + Acyl-CoA <=> 1-Acyl-sn-glycerol 3-phosphate + CoA (R00851, EC 2.3.1.15). Catalysed by glycerol-3-phosphate O-acyltransferase: BV494_18565.
sn-Glycerol 3-phosphate <=> 1-Acyl-sn-glycerol 3-phosphate. Acyl phosphate + sn-Glycerol 3-phosphate <=> 1-Acyl-sn-glycerol 3-phosphate + Orthophosphate (R12241, EC 2.3.1.275). Catalysed by acyl phosphate:glycerol-3-phosphate acyltransferase: BV494_19945.
D-Ribulose 5-phosphate <=> D-Xylulose 5-phosphate (R01529, EC 5.1.3.1). Catalysed by ribulose-phosphate 3-epimerase: BV494_15350.
2-Polyprenyl-6-methoxyphenol <=> 2-Polyprenyl-6-methoxy-1,4-benzoquinone. 2-Polyprenyl-6-methoxyphenol + Oxygen <=> 2-Polyprenyl-6-methoxy-1,4-benzoquinone + H2O (R08773, EC 1.14.13.-). Catalysed by 2-octaprenyl-6-methoxyphenol hydroxylase: BV494_12570.
2-Polyprenyl-6-methoxy-1,4-benzoquinone <=> 2-Polyprenyl-3-methyl-6-methoxy-1,4-benzoquinone. 2-Polyprenyl-6-methoxy-1,4-benzoquinone + S-Adenosyl-L-methionine <=> 2-Polyprenyl-3-methyl-6-methoxy-1,4-benzoquinone + S-Adenosyl-L-homocysteine (R08774). Catalysed by demethylmenaquinone methyltransferase / 2-methoxy-6-polyprenyl-1,4-benzoquinol methylase: BV494_18175.
2-Polyprenyl-3-methyl-6-methoxy-1,4-benzoquinone <=> 2-Polyprenyl-3-methyl-5-hydroxy-6-methoxy-1,4-benzoquinone. 2-Polyprenyl-3-methyl-6-methoxy-1,4-benzoquinone + Reduced acceptor + Oxygen <=> 2-Polyprenyl-3-methyl-5-hydroxy-6-methoxy-1,4-benzoquinone + Acceptor + H2O (R08775, EC 1.14.13.-). Catalysed by 3-demethoxyubiquinol 3-hydroxylase: ubiF.
D-Fructose 6-phosphate <=> D-Fructose 1,6-bisphosphate. ATP + D-Fructose 6-phosphate <=> ADP + D-Fructose 1,6-bisphosphate (R00756, EC 2.7.1.11). Catalysed by 6-phosphofructokinase 1: BV494_17375; 6-phosphofructokinase 2: BV494_20750.
D-Fructose 1,6-bisphosphate <=> Glycerone phosphate + D-Glyceraldehyde 3-phosphate (R01068, EC 4.1.2.13). Catalysed by fructose-bisphosphate aldolase, class II: BV494_12650; fructose-bisphosphate aldolase, class I: BV494_21815.
D-Glyceraldehyde 3-phosphate <=> Glycerone phosphate (R01015, EC 5.3.1.1). Catalysed by triosephosphate isomerase (TIM): BV494_17385.
D-Glyceraldehyde 3-phosphate <=> 3-Phospho-D-glyceroyl phosphate. D-Glyceraldehyde 3-phosphate + Orthophosphate + NAD+ <=> 3-Phospho-D-glyceroyl phosphate + NADH + H+ (R01061, EC 1.2.1.12). Catalysed by glyceraldehyde 3-phosphate dehydrogenase (phosphorylating): BV494_04970.
D-Glyceraldehyde 3-phosphate + D-Fructose 6-phosphate <=> D-Erythrose 4-phosphate + D-Xylulose 5-phosphate. D-Fructose 6-phosphate + D-Glyceraldehyde 3-phosphate <=> D-Erythrose 4-phosphate + D-Xylulose 5-phosphate (R01067, EC 2.2.1.1). Catalysed by transketolase: BV494_00690, BV494_01560, BV494_01565, BV494_12670.
D-Glyceraldehyde 3-phosphate + Sedoheptulose 7-phosphate <=> D-Xylulose 5-phosphate + D-Ribose 5-phosphate. Sedoheptulose 7-phosphate + D-Glyceraldehyde 3-phosphate <=> D-Ribose 5-phosphate + D-Xylulose 5-phosphate (R01641, EC 2.2.1.1). Catalysed by transketolase: BV494_00690, BV494_01560, BV494_01565, BV494_12670.
D-Ribose 5-phosphate <=> 5-Phospho-alpha-D-ribose 1-diphosphate. ATP + D-Ribose 5-phosphate <=> AMP + 5-Phospho-alpha-D-ribose 1-diphosphate (R01049, EC 2.7.6.1). Catalysed by ribose-phosphate pyrophosphokinase: BV494_05590.
D-Ribose 5-phosphate <=> D-Ribulose 5-phosphate (R01056, EC 5.3.1.6). Catalysed by ribose 5-phosphate isomerase A: BV494_12610.
D-Glyceraldehyde 3-phosphate + Sedoheptulose 7-phosphate <=> D-Erythrose 4-phosphate + D-Fructose 6-phosphate. Sedoheptulose 7-phosphate + D-Glyceraldehyde 3-phosphate <=> D-Erythrose 4-phosphate + D-Fructose 6-phosphate (R08575, EC 2.2.1.2). Catalysed by transaldolase: BV494_13740.
D-Fructose 6-phosphate <=> D-Fructose 1,6-bisphosphate. D-Fructose 1,6-bisphosphate + H2O <=> D-Fructose 6-phosphate + Orthophosphate (R00762, EC 3.1.3.11). Catalysed by fructose-1,6-bisphosphatase II: BV494_17410; fructose-1,6-bisphosphatase I: BV494_14450.
2-Oxoadipate <=> Glutaryl-CoA. 2-Oxoadipate + CoA + NAD+ <=> Glutaryl-CoA + CO2 + NADH + H+ (R01933, EC 1.2.1.-). Catalysed by dihydrolipoyl dehydrogenase: BV494_13300; 2-oxoglutarate dehydrogenase E2 component (dihydrolipoamide succinyltransferase): BV494_10845.
Indole <=> L-Tryptophan. L-Serine + Indole <=> L-Tryptophan + H2O (R00674, EC 4.2.1.20). Catalysed by tryptophan synthase alpha chain: BV494_03725; tryptophan synthase beta chain: BV494_03730.
S-Adenosyl-L-methionine <=> S-Adenosylmethioninamine. S-Adenosyl-L-methionine + H+ <=> S-Adenosylmethioninamine + CO2 (R00178, EC 4.1.1.50). Catalysed by S-adenosylmethionine decarboxylase: BV494_13275.
Shikimate <=> 3-Dehydroshikimate. Shikimate + PQQ <=> 3-Dehydroshikimate + PQQH2 (R02415, EC 1.1.5.8). Catalysed by quinate dehydrogenase (quinone): BV494_23725.
Urea <=> Urea-1-carboxylate. ATP + Urea + HCO3- <=> ADP + Orthophosphate + Urea-1-carboxylate (R00774, EC 6.3.4.6). Catalysed by urea/guanidine carboxylase: BV494_16305.
Urea-1-carboxylate <=> CO2. Urea-1-carboxylate + H2O <=> 2 CO2 + 2 Ammonia (R00005, EC 3.5.1.54). Catalysed by allophanate hydrolase: BV494_16300.
L-Arginine <=> Agmatine. L-Arginine <=> Agmatine + CO2 (R00566, EC 4.1.1.19). Catalysed by arginine decarboxylase: BV494_01410; arginine decarboxylase: BV494_12685.
Prephenate <=> 3-(4-Hydroxyphenyl)pyruvate. Prephenate + NAD+ <=> 3-(4-Hydroxyphenyl)pyruvate + CO2 + NADH + H+ (R01728, EC 1.3.1.12). Catalysed by chorismate mutase / prephenate dehydrogenase: tyrA.
Isocitrate <=> Oxalosuccinate. Isocitrate + NADP+ <=> Oxalosuccinate + NADPH + H+ (R01899, EC 1.1.1.42). Catalysed by isocitrate dehydrogenase: BV494_09535.
Oxalosuccinate <=> 2-Oxoglutarate. Oxalosuccinate <=> 2-Oxoglutarate + CO2 (R00268, EC 1.1.1.42). Catalysed by isocitrate dehydrogenase: BV494_09535.
(S)-Malate <=> Oxaloacetate. (S)-Malate + Quinone <=> Oxaloacetate + Hydroquinone (R00361, EC 1.1.5.4). Catalysed by malate dehydrogenase (quinone): BV494_16090, BV494_16095.
(S)-Malate <=> Fumarate. (S)-Malate <=> Fumarate + H2O (R01082, EC 4.2.1.2). Catalysed by fumarate hydratase, class I: BV494_22200; fumarate hydratase, class II: BV494_06005.
D-Glucose 1-phosphate <=> alpha-D-Glucose 6-phosphate (R00959, EC 5.4.2.2). Catalysed by phosphoglucomutase: BV494_10975.
alpha-D-Glucose 6-phosphate <=> beta-D-Glucose 6-phosphate (R02739, EC 5.1.3.15, 5.3.1.9). Catalysed by glucose-6-phosphate 1-epimerase: BV494_04965; glucose-6-phosphate isomerase: BV494_18545.
D-Glucono-1,5-lactone 6-phosphate <=> 6-Phospho-D-gluconate. D-Glucono-1,5-lactone 6-phosphate + H2O <=> 6-Phospho-D-gluconate (R02035, EC 3.1.1.31). Catalysed by 6-phosphogluconolactonase: BV494_10645.
6-Phospho-D-gluconate <=> D-Ribulose 5-phosphate. 6-Phospho-D-gluconate + NADP+ <=> D-Ribulose 5-phosphate + CO2 + NADPH + H+ (R01528, EC 1.1.1.44). Catalysed by 6-phosphogluconate dehydrogenase: BV494_08105.
6-Phospho-D-gluconate <=> D-Ribulose 5-phosphate. 6-Phospho-D-gluconate + NAD+ <=> D-Ribulose 5-phosphate + CO2 + NADH + H+ (R10221, EC 1.1.1.343). Catalysed by 6-phosphogluconate dehydrogenase: BV494_08105.
alpha-D-Glucose 6-phosphate <=> beta-D-Fructose 6-phosphate (R02740, EC 5.3.1.9). Catalysed by glucose-6-phosphate isomerase: BV494_18545.
alpha-D-Glucose 6-phosphate <=> D-Fructose 6-phosphate (R13199, EC 5.3.1.9). Catalysed by glucose-6-phosphate isomerase: BV494_18545.
D-Glucose 1-phosphate <=> D-Glucose 6-phosphate (R08639, EC 5.4.2.2). Catalysed by phosphoglucomutase: BV494_10975.
D-Glucose 6-phosphate <=> D-Glucose. ATP + D-Glucose <=> ADP + D-Glucose 6-phosphate (R00299, EC 2.7.1.2). Catalysed by glucokinase: BV494_00945.
D-Glucose <=> D-Glucono-1,5-lactone. D-Glucose + Quinone <=> D-Glucono-1,5-lactone + Hydroquinone (R00305, EC 1.1.5.9). Catalysed by glucose dehydrogenase: BV494_05650, BV494_23015.
D-Gluconic acid <=> 6-Phospho-D-gluconate. ATP + D-Gluconic acid <=> ADP + 6-Phospho-D-gluconate (R01737, EC 2.7.1.12). Catalysed by gluconokinase: idnK (BV494_15730).
D-Glucose <=> D-Glucono-1,5-lactone. D-Glucose + Ubiquinone <=> D-Glucono-1,5-lactone + Ubiquinol (R06620, EC 1.1.5.2). Catalysed by quinoprotein glucose dehydrogenase: BV494_23460.
D-Glucose 6-phosphate <=> D-Fructose 6-phosphate (R00771, EC 5.3.1.9). Catalysed by glucose-6-phosphate isomerase: BV494_18545.
1D-myo-Inositol 3-phosphate <=> myo-Inositol. 1D-myo-Inositol 3-phosphate + H2O <=> myo-Inositol + Orthophosphate (R01187, EC 3.1.3.25). Catalysed by myo-inositol-1(or 4)-monophosphatase: BV494_00435, BV494_18765.
Starch <=> D-Glucose 1-phosphate. Starch + Orthophosphate <=> Amylose + D-Glucose 1-phosphate (R02111, EC 2.4.1.1). Catalysed by glycogen phosphorylase: BV494_14075, BV494_15580, BV494_15680; 4-alpha-glucanotransferase: BV494_14070, BV494_15575.
Starch <=> Maltose + Dextrin. Starch <=> Dextrin + Maltose (R02112, EC 3.2.1.1). Catalysed by alpha-amylase: BV494_21800.
Maltodextrin <=> Maltose. Maltodextrin + H2O <=> Maltose (R11262, EC 3.2.1.1). Catalysed by alpha-amylase: BV494_21800.
alpha,alpha-Trehalose <=> D-Glucose. alpha,alpha-Trehalose + H2O <=> 2 D-Glucose (R00010, EC 3.2.1.28). Catalysed by alpha,alpha-trehalase: treF (BV494_21995).
L-Homoserine <=> O-Succinyl-L-homoserine. Succinyl-CoA + L-Homoserine <=> CoA + O-Succinyl-L-homoserine (R01777, EC 2.3.1.46). Catalysed by homoserine O-succinyltransferase/O-acetyltransferase: BV494_18465.
O-Succinyl-L-homoserine <=> Succinate + L-Cystathionine. O-Succinyl-L-homoserine + L-Cysteine <=> L-Cystathionine + Succinate (R03260, EC 2.5.1.48). Catalysed by cystathionine gamma-synthase: BV494_17475.
Succinate <=> Succinyl-CoA. ATP + Succinate + CoA <=> ADP + Orthophosphate + Succinyl-CoA (R00405, EC 6.2.1.5). Catalysed by succinyl-CoA synthetase alpha subunit: BV494_10835; succinyl-CoA synthetase beta subunit: BV494_10840.
Succinate <=> Fumarate. Quinone + Succinate <=> Hydroquinone + Fumarate (R02164, EC 1.3.5.1). Catalysed by succinate dehydrogenase flavoprotein subunit: BV494_10860; succinate dehydrogenase iron-sulfur subunit: sdhB (BV494_10855); succinate dehydrogenase cytochrome b subunit: BV494_10870; succinate dehydrogenase membrane anchor subunit: BV494_10865; succinate dehydrogenase flavoprotein subunit: BV494_14680; succinate dehydrogenase iron-sulfur subunit: BV494_14685; succinate dehydrogenase subunit C: BV494_14690; succinate dehydrogenase subunit D: BV494_14695.
L-Threonine <=> Glycine. L-Threonine <=> Glycine + Acetaldehyde (R00751, EC 4.1.2.48). Catalysed by threonine aldolase: BV494_02500.
L-Threonine <=> 2-Oxobutanoate. L-Threonine <=> 2-Oxobutanoate + Ammonia (R00996, EC 4.3.1.19). Catalysed by threonine dehydratase: BV494_17680.
Fe-coproporphyrin III <=> Coproporphyrin III. Fe-coproporphyrin III + 2 H+ <=> Coproporphyrin III + Fe2+ (R11329, EC 4.99.1.9). Catalysed by protoporphyrin/coproporphyrin ferrochelatase: BV494_11645.
Aminofructose 6-phosphate <=> Iminoerythrose 4-phosphate. Aminofructose 6-phosphate + D-Ribose 5-phosphate <=> Iminoerythrose 4-phosphate + Sedoheptulose 7-phosphate (R06590, EC 2.2.1.1). Catalysed by transketolase: BV494_00690, BV494_01560, BV494_01565, BV494_12670.
AMP <=> ADP. ATP + AMP <=> 2 ADP (R00127, EC 2.7.4.3). Catalysed by adenylate kinase: BV494_11650.
IMP <=> 1-(5'-Phosphoribosyl)-5-formamido-4-imidazolecarboxamide. IMP + H2O <=> 1-(5'-Phosphoribosyl)-5-formamido-4-imidazolecarboxamide (R01127, EC 3.5.4.10). Catalysed by phosphoribosylaminoimidazolecarboxamide formyltransferase / IMP cyclohydrolase: BV494_18435.
IMP <=> Xanthosine 5'-phosphate. IMP + NAD+ + H2O <=> Xanthosine 5'-phosphate + NADH + H+ (R01130, EC 1.1.1.205). Catalysed by IMP dehydrogenase: BV494_00550.
Xanthosine 5'-phosphate <=> Xanthine. Xanthosine 5'-phosphate + Diphosphate <=> Xanthine + 5-Phospho-alpha-D-ribose 1-diphosphate (R02142, EC 2.4.2.22, 2.4.2.8). Catalysed by hypoxanthine phosphoribosyltransferase: BV494_13220; xanthine phosphoribosyltransferase: BV494_00005, BV494_00060.
Xanthosine 5'-phosphate <=> Xanthosine. Xanthosine 5'-phosphate + H2O <=> Xanthosine + Orthophosphate (R02719, EC 3.1.3.5). Catalysed by 5'-nucleotidase: BV494_11045; 5'/3'-nucleotidase: BV494_20265.
Xanthosine <=> Xanthine. Xanthosine + Orthophosphate <=> Xanthine + alpha-D-Ribose 1-phosphate (R02297, EC 2.4.2.1). Catalysed by purine-nucleoside phosphorylase: BV494_02330; purine-nucleoside phosphorylase: BV494_13870; purine/pyrimidine-nucleoside phosphorylase: BV494_12095.
L-Asparagine <=> L-Aspartate. L-Asparagine + H2O <=> L-Aspartate + Ammonia (R00485, EC 3.5.1.1). Catalysed by L-asparaginase: BV494_04995; L-asparaginase / beta-aspartyl-peptidase: BV494_02345.
Sulfate <=> Adenylyl sulfate. ATP + Sulfate <=> Diphosphate + Adenylyl sulfate (R00529, EC 2.7.7.4). Catalysed by sulfate adenylyltransferase subunit 1: BV494_20230; sulfate adenylyltransferase subunit 2: BV494_20225.
L-Asparagine <=> L-Aspartate. ATP + L-Aspartate + L-Glutamine + H2O <=> AMP + Diphosphate + L-Asparagine + L-Glutamate (R00578, EC 6.3.5.4). Catalysed by asparagine synthase (glutamine-hydrolysing): asnB (BV494_11050).
N-Acetylornithine <=> L-Ornithine. N-Acetylornithine + H2O <=> Acetate + L-Ornithine (R00669, EC 3.5.1.16). Catalysed by acetylornithine deacetylase: BV494_17495.
(S)-Lactate <=> Pyruvate. (S)-Lactate + NAD+ <=> Pyruvate + NADH + H+ (R00703, EC 1.1.1.27). Catalysed by L-lactate dehydrogenase: BV494_11335.
Ethanol <=> Acetaldehyde. Ethanol + NADP+ <=> Acetaldehyde + NADPH + H+ (R00746, EC 1.1.1.2). Catalysed by alcohol/geraniol dehydrogenase (NADP+): BV494_20080; alcohol dehydrogenase (NADP+): BV494_04190, BV494_05150.
Ethanol <=> Acetaldehyde. Ethanol + NAD+ <=> Acetaldehyde + NADH + H+ (R00754, EC 1.1.1.1). Catalysed by S-(hydroxymethyl)glutathione dehydrogenase / alcohol dehydrogenase: BV494_02380; acetaldehyde dehydrogenase / alcohol dehydrogenase: BV494_03630; alcohol dehydrogenase, propanol-preferring: BV494_09100; alcohol dehydrogenase: BV494_13995.
5-Phosphoribosylamine <=> 5-Phospho-alpha-D-ribose 1-diphosphate. 5-Phosphoribosylamine + Diphosphate + L-Glutamate <=> L-Glutamine + 5-Phospho-alpha-D-ribose 1-diphosphate + H2O (R01072, EC 2.4.2.14). Catalysed by amidophosphoribosyltransferase: BV494_01485.
L-Leucine <=> 4-Methyl-2-oxopentanoate. L-Leucine + 2-Oxoglutarate <=> 4-Methyl-2-oxopentanoate + L-Glutamate (R01090, EC 2.6.1.42). Catalysed by branched-chain amino acid aminotransferase: BV494_17670.
Butanoyl-CoA <=> Crotonoyl-CoA. Butanoyl-CoA + NAD+ <=> Crotonoyl-CoA + NADH + H+ (R01171, EC 1.3.1.44). Catalysed by enoyl-[acyl-carrier protein] reductase / trans-2-enoyl-CoA reductase (NAD+): BV494_23565.
alpha-D-Glucose <=> beta-D-Glucose (R01602, EC 5.1.3.3). Catalysed by aldose 1-epimerase: galM (BV494_10710).
beta-D-Glucose <=> beta-D-Glucose 6-phosphate. ATP + beta-D-Glucose <=> ADP + beta-D-Glucose 6-phosphate (R01600, EC 2.7.1.2). Catalysed by glucokinase: BV494_00945.
Apo-[acyl-carrier protein] <=> Acyl-carrier protein. CoA + Apo-[acyl-carrier protein] <=> Adenosine 3',5'-bisphosphate + Acyl-carrier protein (R01625, EC 2.7.8.7). Catalysed by holo-[acyl-carrier protein] synthase: acpS (BV494_12210), BV494_23140.
alpha-D-Glucose <=> alpha-D-Glucose 6-phosphate. ATP + alpha-D-Glucose <=> ADP + alpha-D-Glucose 6-phosphate (R01786, EC 2.7.1.2). Catalysed by glucokinase: BV494_00945.
(S)-3-Hydroxybutanoyl-CoA <=> Acetoacetyl-CoA. (S)-3-Hydroxybutanoyl-CoA + NAD+ <=> Acetoacetyl-CoA + NADH + H+ (R01975, EC 1.1.1.35). Catalysed by 3-hydroxyacyl-CoA dehydrogenase / enoyl-CoA hydratase / 3-hydroxybutyryl-CoA epimerase: BV494_01335; 3-hydroxyacyl-CoA dehydrogenase / enoyl-CoA hydratase / 3-hydroxybutyryl-CoA epimerase / enoyl-CoA isomerase: BV494_18235.
N-Acetylornithine <=> N-Acetyl-L-glutamate 5-semialdehyde. N-Acetylornithine + 2-Oxoglutarate <=> N-Acetyl-L-glutamate 5-semialdehyde + L-Glutamate (R02283, EC 2.6.1.11). Catalysed by acetylornithine/N-succinyldiaminopimelate aminotransferase: BV494_15270.
Prunasin <=> Mandelonitrile. Prunasin + H2O <=> Mandelonitrile + D-Glucose (R02558, EC 3.2.1.21). Catalysed by beta-glucosidase: BV494_04285, BV494_14090.
(R,R)-Butane-2,3-diol <=> (R)-Acetoin. (R,R)-Butane-2,3-diol + NAD+ <=> (R)-Acetoin + NADH + H+ (R02946, EC 1.1.1.4). Catalysed by meso-butanediol dehydrogenase / (S,S)-butanediol dehydrogenase / diacetyl reductase: BV494_21720.
Prunasin <=> Amygdalin. Prunasin + D-Glucose <=> Amygdalin + H2O (R02985, EC 3.2.1.21). Catalysed by beta-glucosidase: BV494_04285, BV494_14090.
(S)-3-Hydroxybutanoyl-CoA <=> Crotonoyl-CoA. (S)-3-Hydroxybutanoyl-CoA <=> Crotonoyl-CoA + H2O (R03026, EC 4.2.1.17). Catalysed by 3-hydroxyacyl-CoA dehydrogenase / enoyl-CoA hydratase / 3-hydroxybutyryl-CoA epimerase: BV494_01335; 3-hydroxyacyl-CoA dehydrogenase / enoyl-CoA hydratase / 3-hydroxybutyryl-CoA epimerase / enoyl-CoA isomerase: BV494_18235.
(S,S)-Butane-2,3-diol <=> (S)-Acetoin. (S,S)-Butane-2,3-diol + NAD+ <=> (S)-Acetoin + NADH + H+ (R03707, EC 1.1.1.76). Catalysed by meso-butanediol dehydrogenase / (S,S)-butanediol dehydrogenase / diacetyl reductase: BV494_21720.
5-Phosphoribosylamine <=> 5'-Phosphoribosylglycinamide. ATP + 5-Phosphoribosylamine + Glycine <=> ADP + Orthophosphate + 5'-Phosphoribosylglycinamide (R04144, EC 6.3.4.13). Catalysed by phosphoribosylamine---glycine ligase: BV494_18430.
5'-Phosphoribosylglycinamide <=> 5'-Phosphoribosyl-N-formylglycinamide. 10-Formyltetrahydrofolate + 5'-Phosphoribosylglycinamide <=> Tetrahydrofolate + 5'-Phosphoribosyl-N-formylglycinamide (R04325, EC 2.1.2.2). Catalysed by phosphoribosylglycinamide formyltransferase 1: BV494_11475.
5'-Phosphoribosyl-N-formylglycinamide <=> 2-(Formamido)-N1-(5'-phosphoribosyl)acetamidine. ATP + 5'-Phosphoribosyl-N-formylglycinamide + L-Glutamine + H2O <=> ADP + Orthophosphate + 2-(Formamido)-N1-(5'-phosphoribosyl)acetamidine + L-Glutamate (R04463, EC 6.3.5.3). Catalysed by phosphoribosylformylglycinamidine synthase: BV494_12165.
2-(Formamido)-N1-(5'-phosphoribosyl)acetamidine <=> Aminoimidazole ribotide. ATP + 2-(Formamido)-N1-(5'-phosphoribosyl)acetamidine <=> ADP + Orthophosphate + Aminoimidazole ribotide (R04208, EC 6.3.3.1). Catalysed by phosphoribosylformylglycinamidine cyclo-ligase: BV494_11470.
Aminoimidazole ribotide <=> 5-Carboxyamino-1-(5-phospho-D-ribosyl)imidazole. ATP + Aminoimidazole ribotide + HCO3- <=> ADP + Orthophosphate + 5-Carboxyamino-1-(5-phospho-D-ribosyl)imidazole (R07404, EC 6.3.4.18). Catalysed by 5-(carboxyamino)imidazole ribonucleotide synthase: BV494_11550.
5-Carboxyamino-1-(5-phospho-D-ribosyl)imidazole <=> 1-(5-Phospho-D-ribosyl)-5-amino-4-imidazolecarboxylate (R07405, EC 5.4.99.18). Catalysed by 5-(carboxyamino)imidazole ribonucleotide mutase: BV494_11545.
1-(5-Phospho-D-ribosyl)-5-amino-4-imidazolecarboxylate <=> 1-(5'-Phosphoribosyl)-5-amino-4-(N-succinocarboxamide)-imidazole. ATP + 1-(5-Phospho-D-ribosyl)-5-amino-4-imidazolecarboxylate + L-Aspartate <=> ADP + Orthophosphate + 1-(5'-Phosphoribosyl)-5-amino-4-(N-succinocarboxamide)-imidazole (R04591, EC 6.3.2.6). Catalysed by phosphoribosylaminoimidazole-succinocarboxamide synthase: BV494_11415.
1-(5'-Phosphoribosyl)-5-amino-4-(N-succinocarboxamide)-imidazole <=> 1-(5'-Phosphoribosyl)-5-amino-4-imidazolecarboxamide. 1-(5'-Phosphoribosyl)-5-amino-4-(N-succinocarboxamide)-imidazole <=> Fumarate + 1-(5'-Phosphoribosyl)-5-amino-4-imidazolecarboxamide (R04559, EC 4.3.2.2). Catalysed by adenylosuccinate lyase: BV494_09560.
1-(5'-Phosphoribosyl)-5-amino-4-imidazolecarboxamide <=> 1-(5'-Phosphoribosyl)-5-formamido-4-imidazolecarboxamide. 10-Formyltetrahydrofolate + 1-(5'-Phosphoribosyl)-5-amino-4-imidazolecarboxamide <=> Tetrahydrofolate + 1-(5'-Phosphoribosyl)-5-formamido-4-imidazolecarboxamide (R04560, EC 2.1.2.3). Catalysed by phosphoribosylaminoimidazolecarboxamide formyltransferase / IMP cyclohydrolase: BV494_18435.
5'-Phosphoribosylglycinamide <=> 5'-Phosphoribosyl-N-formylglycinamide. Formate + ATP + 5'-Phosphoribosylglycinamide <=> ADP + Orthophosphate + 5'-Phosphoribosyl-N-formylglycinamide (R06974, EC 6.3.1.21). Catalysed by phosphoribosylglycinamide formyltransferase 2: BV494_09380.
(2S,3S)-3-Hydroxy-2-methylbutanoyl-CoA <=> 2-Methylacetoacetyl-CoA. (2S,3S)-3-Hydroxy-2-methylbutanoyl-CoA + NAD+ <=> 2-Methylacetoacetyl-CoA + NADH + H+ (R04203, EC 1.1.1.35). Catalysed by 3-hydroxyacyl-CoA dehydrogenase / enoyl-CoA hydratase / 3-hydroxybutyryl-CoA epimerase: BV494_01335; 3-hydroxyacyl-CoA dehydrogenase / enoyl-CoA hydratase / 3-hydroxybutyryl-CoA epimerase / enoyl-CoA isomerase: BV494_18235.
(2S,3S)-3-Hydroxy-2-methylbutanoyl-CoA <=> 2-Methylbut-2-enoyl-CoA. (2S,3S)-3-Hydroxy-2-methylbutanoyl-CoA <=> 2-Methylbut-2-enoyl-CoA + H2O (R04204, EC 4.2.1.17). Catalysed by 3-hydroxyacyl-CoA dehydrogenase / enoyl-CoA hydratase / 3-hydroxybutyryl-CoA epimerase: BV494_01335; 3-hydroxyacyl-CoA dehydrogenase / enoyl-CoA hydratase / 3-hydroxybutyryl-CoA epimerase / enoyl-CoA isomerase: BV494_18235.
2-Octaprenyl-6-methoxy-1,4-benzoquinone <=> 2-Octaprenyl-3-methyl-6-methoxy-1,4-benzoquinone. 2-Octaprenyl-6-methoxy-1,4-benzoquinone + S-Adenosyl-L-methionine <=> 2-Octaprenyl-3-methyl-6-methoxy-1,4-benzoquinone + S-Adenosyl-L-homocysteine (R04990). Catalysed by demethylmenaquinone methyltransferase / 2-methoxy-6-polyprenyl-1,4-benzoquinol methylase: BV494_18175.
2-Octaprenyl-3-methyl-5-hydroxy-6-methoxy-1,4-benzoquinone <=> Ubiquinone-8. 2-Octaprenyl-3-methyl-5-hydroxy-6-methoxy-1,4-benzoquinone + S-Adenosyl-L-methionine <=> Ubiquinone-8 + S-Adenosyl-L-homocysteine (R05614, EC 2.1.1.64). Catalysed by 2-polyprenyl-6-hydroxyphenyl methylase / 3-demethylubiquinone-9 3-methyltransferase: BV494_01755.
meso-2,3-Butanediol <=> (R)-Acetoin. meso-2,3-Butanediol + NAD+ <=> (R)-Acetoin + NADH + H+ (R10505, EC 1.1.1.-). Catalysed by meso-butanediol dehydrogenase / (S,S)-butanediol dehydrogenase / diacetyl reductase: BV494_21720.
Links Sinigrin and Sinigrin-6-phosphate. Sinigrin + Protein N(pi)-phospho-L-histidine <=> Sinigrin-6-phosphate + Protein histidine (R13791, EC 2.7.1.-). Catalysed by beta-glucoside PTS system EIICBA component: BV494_08220, BV494_19525, BV494_22520, BV494_23685.
UDP-glucose <=> D-Glucose 1-phosphate. UTP + D-Glucose 1-phosphate <=> Diphosphate + UDP-glucose (R00289, EC 2.7.7.9). Catalysed by UTP--glucose-1-phosphate uridylyltransferase: BV494_08110.
D-Fructose <=> D-Fructose 6-phosphate. ATP + D-Fructose <=> ADP + D-Fructose 6-phosphate (R00760, EC 2.7.1.4). Catalysed by fructokinase: BV494_12085, BV494_22085.
Sucrose <=> D-Fructose. Sucrose + H2O <=> D-Fructose + D-Glucose (R00801, EC 3.2.1.20, 3.2.1.26). Catalysed by alpha-glucosidase: BV494_00540; beta-fructofuranosidase: BV494_22070, BV494_22960.
UDP-glucose <=> alpha,alpha'-Trehalose 6-phosphate. UDP-glucose + alpha-D-Glucose 6-phosphate <=> UDP + alpha,alpha'-Trehalose 6-phosphate (R02737, EC 2.4.1.15). Catalysed by trehalose 6-phosphate synthase: BV494_21990.
alpha,alpha'-Trehalose 6-phosphate <=> alpha,alpha-Trehalose. alpha,alpha'-Trehalose 6-phosphate + H2O <=> alpha,alpha-Trehalose + Orthophosphate (R02778, EC 3.1.3.12). Catalysed by trehalose 6-phosphate phosphatase: BV494_21985.
Enzyme N6-(dihydrolipoyl)lysine + NAD+ <=> Enzyme N6-(lipoyl)lysine + NADH + H+ (R07618, EC 1.8.1.4). Catalysed by dihydrolipoyl dehydrogenase: BV494_13300.
Sinigrin-6-phosphate + H2O <=> Allyl isothiocyanate + Sulfate + D-Glucose 6-phosphate (R13792, EC 3.2.1.86). Catalysed by 6-phospho-beta-glucosidase: BV494_06635, BV494_08215, BV494_15745, BV494_19520, BV494_21040, BV494_22025, BV494_22515.

Other genes on the map
BV494_15625: thiosulfate sulfurtransferase [K02439; EC 2.8.1.1]
BV494_09735: phosphate acyltransferase [K03621; EC 2.3.1.274]
BV494_14250: SCP2 domain-containing protein [K24843]

This pathway is Biosynthesis of secondary metabolites - Rahnella sikkimica.
KEGG pathway rox01110

Modules complete in this genome
Valine/isoleucine biosynthesis, pyruvate => valine / 2-oxobutanoate => isoleucine (M00019)
Cysteine biosynthesis, serine => cysteine (M00021)
Shikimate pathway, phosphoenolpyruvate + erythrose-4P => chorismate (M00022)
Tryptophan biosynthesis, chorismate => tryptophan (M00023)
Phenylalanine biosynthesis, chorismate => phenylpyruvate => phenylalanine (M00024)
Riboflavin biosynthesis, plants and bacteria, GTP => riboflavin/FMN/FAD (M00125)
Histidine biosynthesis, PRPP => histidine (M00026)
Glyoxylate cycle (M00012)
Menaquinone biosynthesis, chorismate (+ polyprenyl-PP) => menaquinol (M00116)
Ubiquinone biosynthesis, prokaryotes, chorismate (+ polyprenyl-PP) => ubiquinol (M00117)
Pantothenate biosynthesis, valine/L-aspartate => pantothenate (M00119)
Threonine biosynthesis, aspartate => homoserine => threonine (M00018)
Heme biosynthesis, plants and bacteria, glutamate => heme (M00121)
Leucine biosynthesis, 2-oxoisovalerate => 2-oxoisocaproate (M00432)
Siroheme biosynthesis, glutamyl-tRNA => siroheme (M00846)
Ubiquinone biosynthesis, O2-independent, prokaryotes, chorismate (+ polyprenyl-PP) => ubiquinol (M00989)

Related pathways
Glycolysis / Gluconeogenesis; Citrate cycle (TCA cycle); Pentose phosphate pathway; Ascorbate and aldarate metabolism; Ubiquinone and other terpenoid-quinone biosynthesis; Arginine biosynthesis; Purine metabolism; Alanine, aspartate and glutamate metabolism; Glycine, serine and threonine metabolism; Monobactam biosynthesis; Cysteine and methionine metabolism; Valine, leucine and isoleucine degradation; Valine, leucine and isoleucine biosynthesis; Lysine biosynthesis; Carbapenem biosynthesis; Histidine metabolism; Tryptophan metabolism; Phenylalanine, tyrosine and tryptophan biosynthesis; Novobiocin biosynthesis; Phosphonate and phosphinate metabolism; Cyanoamino acid metabolism; Starch and sucrose metabolism; Streptomycin biosynthesis; Polyketide sugar unit biosynthesis; Acarbose and validamycin biosynthesis; Glycerophospholipid metabolism; alpha-Linolenic acid metabolism; Glyoxylate and dicarboxylate metabolism; Butanoate metabolism; Riboflavin metabolism; Pantothenate and CoA biosynthesis; Porphyrin metabolism; Terpenoid backbone biosynthesis; Biosynthesis of various plant secondary metabolites
